iCHO1766 (KontoravdiLab/Bilevel-strain-design): AMINOSUGAR METABOLISM
Organism: an organism or community that the file does not name
33 reactions and 29 genes.

- ATP(4-) + N-acetyl-D-galactosamine → proton + ADP(3-) + N-Acetyl-D-galactosamine 1-phosphate in the cytosol. N-acetylgalactosamine kinase (EC 2.7.1.157, 2.7.1.162), encoded by 100752083.
- proton + UTP + N-Acetyl-D-galactosamine 1-phosphate → Diphosphate(3-) + UDP-N-acetyl-D-galactosamine(2-) in the cytosol. UDP-N-acetylgalactosamine diphosphorylase (EC 2.7.7.83), encoded by (100768154) or (100771350).
- UDP-N-acetyl-alpha-D-glucosamine(2-) ⇌ UDP-N-acetyl-D-galactosamine(2-) in the cytosol. UDP-N-acetylglucosamine 4-epimerase (EC 5.1.3.2, 5.1.3.7), encoded by 100759306.
- 2 H2O + chitin → 3 N-acetyl-D-glucosamine in the cytosol. chitinase, encoded by (100750757) or (100760661).
- N-acetyl-D-glucosamine ⇌ N-acetyl-D-mannosamine in the cytosol. N-acetylglucosamine 2-epimerase (EC 5.1.3.8), encoded by 100753186.
- N-acetylneuraminate ⇌ pyruvate + N-acetyl-D-mannosamine in the cytosol. N-Acetylneuraminate lyase (reversible), encoded by 100766218.
- ATP(4-) + N-acetyl-D-mannosamine → proton + ADP(3-) + N-acetyl-D-mannosamine 6-phosphate(2-) in the cytosol. N-acetyl-D-mannosamine kinase (EC 2.7.1.60), encoded by (100689450) or (100758117).
- H2O + Phosphoenolpyruvate + N-acetyl-D-mannosamine 6-phosphate(2-) → hydrogenphosphate + N-Acetylneuraminate 9-phosphate in the cytosol. N-Acetylneuraminate 9-phosphate pyruvate-lyase (pyruvate-phosphorylating) (EC 2.5.1.57), encoded by 100767837.
- H2O + N-Acetylneuraminate 9-phosphate → hydrogenphosphate + N-acetylneuraminate in the cytosol. N-Acetylneuraminate 9-phosphate phosphohydrolase (EC 3.1.3.29), encoded by 100764540.
- CTP + N-acetylneuraminate → Diphosphate(3-) + CMP-N-acetyl-beta-neuraminate(2-) in the cytosol. CMP sialic acid synthase, encoded by 100773134.
- O2 + proton + NADPH(-4) + CMP-N-acetyl-beta-neuraminate(2-) → NADP(-3) + H2O + CMP-N-glycoloylneuraminate in the cytosol. CMP-N-acetylneuraminate monooxygenase, NADH, encoded by 100689391.
- O2 + proton + NADH(2-) + CMP-N-acetyl-beta-neuraminate(2-) → NAD(1-) + H2O + CMP-N-glycoloylneuraminate in the cytosol. CMP-N-acetylneuraminate monooxygenase, NADPH (EC 1.14.18.2), encoded by 100689391.
- ATP(4-) + N-acetyl-D-glucosamine → proton + ADP(3-) + N-acetyl-D-glucosamine 6-phosphate(2-) in the cytosol. N-acetylglucosamine kinase (EC 2.7.1.59), encoded by 100758117.
- N-acetyl-D-glucosamine 6-phosphate(2-) ⇌ N-Acetyl-D-glucosamine 1-phosphate in the cytosol. phosphoacetylglucosamine mutase (EC 5.4.2.3), encoded by 100762575.
- proton + UTP + N-Acetyl-D-glucosamine 1-phosphate → Diphosphate(3-) + UDP-N-acetyl-alpha-D-glucosamine(2-) in the cytosol. UDP-N-acetylglucosamine diphosphorylase (EC 2.7.7.23), encoded by (100768154) or (100771350).
- H2O + UDP-N-acetyl-alpha-D-glucosamine(2-) → proton + UDP + N-acetyl-D-mannosamine in the cytosol. UDP-N-acetyl-D-glucosamine 2-epimerase (Hydrolysis), encoded by 100689450.
- H2O + N-acetyl-D-glucosamine 6-phosphate(2-) → acetate + D-Glucosamine 6-phosphate in the cytosol. N-acetylglucosamine-6-phosphate deacetylase (EC 3.5.1.25), encoded by 100771907.
- Acetyl-CoA + D-Glucosamine 6-phosphate → proton + Coenzyme A + N-acetyl-D-glucosamine 6-phosphate(2-) in the cytosol. N-acetylglucosamine-6-phosphate synthase, encoded by 100761974.
- H2O + D-Glucosamine 6-phosphate → Ammonium + D-Fructose 6-phosphate in the cytosol. glucosamine-6-phosphate deaminase (EC 3.5.99.6), encoded by (100761133) or (100689210).
- L-glutamine + D-Fructose 6-phosphate → L-glutamate(1-) + D-Glucosamine 6-phosphate in the cytosol. glutamine-fructose-6-phosphate transaminase (EC 2.6.1.16), encoded by 100767191.
- 2 H2O + chitin → 3 N-acetyl-D-glucosamine in the extracellular space. chitinase, extracellular, encoded by 100760661.
- H2O + Phosphoenolpyruvate + D-Mannose 6-phosphate → hydrogenphosphate + 2-keto-3-deoxy-D-glycero-D-galactononic acid 9-phosphate in the cytosol. N-Acetylneuraminate 9-phosphate pyruvate-lyase (pyruvate-phosphorylating), encoded by 100767837.
- H2O + 2-keto-3-deoxy-D-glycero-D-galactononic acid 9-phosphate → hydrogenphosphate + 2-keto-3-deoxy-D-glycero-D-galactononic acid in the cytosol. 2-keto-3deoxy-D-glycero-D-galactononic acid phosphohydrolase, no gene assigned.
- CTP + N-acetylneuraminate → Diphosphate(3-) + CMP-N-acetyl-beta-neuraminate(2-) in the nucleus. CMP sialic acid synthase, nuclear (EC 2.7.7.43), encoded by 100773134.
- ATP(4-) + D-Glucosamine → proton + ADP(3-) + D-Glucosamine 6-phosphate in the cytosol. hexokinase (D-glucosamine:ATP) (EC 2.7.1.1, 2.7.1.8), encoded by (100763110) or (100765413) or (100772205) or (100765901) or (100765703).
- N-acetyl-D-galactosamine + ITP(3-) → proton + N-Acetyl-D-galactosamine 1-phosphate + IDP(3-) in the cytosol. N-acetylgalactosamine kinase (ITP), no gene assigned.
- H2O + UDP-N-acetyl-alpha-D-glucosamine(2-) → proton + UDP + N-acetyl-D-mannosamine in the endoplasmic reticulum. UDP-N-acetyl-D-glucosamine 2-epimerase Aminosugars metabolism EC:5.1.3.14 (EC 3.2.1.183, 5.1.3.7), no gene assigned.
- ITP(3-) + D-Glucosamine → proton + IDP(3-) + D-Glucosamine 6-phosphate in the cytosol. Glycolysis / Glyconeogenesis EC:2.7.1.1, no gene assigned.
- dATP + D-Glucosamine → proton + dADP + D-Glucosamine 6-phosphate in the cytosol. Glycolysis / Glyconeogenesis EC:2.7.1.1, no gene assigned.
- proton + NADH(2-) + GDP-4-dehydro-6-deoxy-alpha-D-mannose(2-) → NAD(1-) + GDP-L-fucose(2-) in the cytosol. GDP-L-fucose:NADP+ 4-oxidoreductase (3,5-epimerizing) Fructose and mannose metabolism EC:1.1.1.271, no gene assigned.
- H2O + 2 chitin → 3 Chitobiose in the extracellular space. EC:3.2.1.14, no gene assigned.
- Chitobiose [extracellular space] → Chitobiose [lysosome]. Transport reaction, no gene assigned.
- H2O + Chitobiose → 2 N-acetyl-D-glucosamine in the lysosome. beta-N-acetylhexosaminidase Aminosugars metabolism EC:3.2.1.52, encoded by (100750552) and (100756663) or (100750552) and (100766960) or (100750552) and (100756951).